Path2Models BMID000000141056: Benzoate degradation
Organism: Xylella fastidiosa (strain Temecula1 / ATCC 700964)
3 reactions and 1 gene.
The model assigns no subsystems; reactions are grouped by the KEGG pathway of their KEGG reaction, so a group may be only a fragment of its pathway. Arrows are two-way because the pipeline did not curate directions.

- H(+) + NADH(2-) + benzene + dioxygen ⇌ cis-1,2-dihydrobenzene-1,2-diol + NAD(+) in the intracellular. benzene,NADH:oxygene 1,2-oxidoreductase (EC 1.14.12.3), encoded by PD0689.
- H(+) + NADH(2-) + acetyl-CoA(4-) ⇌ CoA + acetaldehyde + NAD(+) in the intracellular. acetaldehyde:NAD+ oxidoreductase (CoA-acetylating) (EC 1.2.1.10), no gene assigned.
- H2O + crotonoyl-CoA(4-) ⇌ (S)-3-hydroxybutanoyl-CoA(4-) in the intracellular. (S)-3-Hydroxybutanoyl-CoA hydro-lyase (EC 4.2.1.-, 4.2.1.116, 4.2.1.17, 4.2.1.55), no gene assigned.